Generated by homology with MetaCyc database (JunGeng/Microbiota-D3), a genome-scale metabolic model of Clostridium sp. HGF2: subsystems with one or two reactions (part 4 of 4)

1. tRNA dimethylallyltransferase, EC 2.5.1.75
   dimethylallyl diphosphate + 16S -rRNA adenine -> 2-methylthio-N-dimethylallyladenosine37 in tRNA + diphosphate  (system)
   Genes: WP_008816028.1
Subsystem: cis-zeatin biosynthesis

1. tRNA-guanine transglycosylase, EC 2.4.2.29
   preQ1 + 16S rRNA guanine -> guanine + a 7-aminomethyl-7-deazaguanine at position 34 of a tRNA containing GUN anticodon  (system)
   Genes: WP_002605773.1
Subsystem: queuosine biosynthesis

1. 2-oxo-5-methylthiopentanoate aminotransferase
   5-(methylsulfanyl)-2-oxopentanoate + Amino-Acids-20 <-> 2-Oxo-carboxylates + L-homomethionine  (system)
   Genes: WP_008819462.1
Subsystem: L-homomethionine biosynthesis

1. N-acetylmuramoyl-N-glucosaminyl-diphosphoundecaprenyl-pentapeptide:alanine alanyltransferase, EC 2.3.2.16
   ditrans,octacis-undecaprenyldiphospho-N-acetyl-(N-acetylglucosaminyl)muramoyl-L-alanyl-gamma-D-isoglutaminyl-L-lysyl-D-alanyl-D-alanine + Charged-ALA-tRNAs -> ALA-tRNAs + ditrans,octacis-undecaprenyldiphospho-N-acetyl-(N-acetylglucosaminyl)muramoyl-L-alanyl-gamma-D-isoglutaminyl-N6-(L-alanyl)-L-lysyl-D-alanyl-D-alanine + H+  (system)
   Genes: WP_009587704.1
   Evidence: PMID 15228543
Subsystem: peptidoglycan cross-bridge biosynthesis III (Enterococcus faecalis)

1. N-acetylmuramoyl-L-alanyl-D-glutamyl-L-lysyl-(glycine)-D-alanyl-D-alanine-diphosphoundecaprenyl-N-acetylglucosamine:glycine transferase, EC 2.3.2.17
   ditrans,octacis-undecaprenyldiphospho-N-acetyl-(N-acetylglucosaminyl)muramoyl-L-alanyl-gamma-D-isoglutaminyl-L-lysyl-(N6-glycyl)-D-alanyl-D-alanine + 2 Charged-GLY-tRNAs -> ditrans,octacis-undecaprenyldiphospho-N-acetyl-(N-acetylglucosaminyl)muramoyl-L-alanyl-gamma-D-isoglutaminyl-L-lysyl-(glycyl)3-D-alanyl-D-alanine + 2 GLY-tRNAs + 2 H+  (system)
   Genes: WP_009270953.1
Subsystem: peptidoglycan cross-bridge biosynthesis I (S. aureus)

1. 1-phosphofructokinase, EC 2.7.1.56
   ATP + beta-D-fructofuranose 1-phosphate -> ADP + beta-D-fructose 1,6-bisphosphate + H+  (system)
   Genes: WP_008818858.1 or WP_009588782.1
Subsystem: fructose degradation

1. NADH:ubiquinone oxidoreductase (H+-transporting);NADH dehydrogenase;NADH-ubiquinone oxidoreductase;proton-translocating NADH-quinone oxidoreductase, EC 7.1.1.2
   NADH + H+ + UQ <-> NAD+ + UQH2  (system)
   Genes: WP_008817557.1
Subsystem: Fe(II) oxidation

1. NADH:ubiquinone oxidoreductase (H+-transporting);NADH dehydrogenase;NADH-ubiquinone oxidoreductase;proton-translocating NADH-quinone oxidoreductase, EC 7.1.1.2
   NADH + H+ + UQ <-> NAD+ + UQH2  (system)
   Genes: WP_008817557.1
Subsystem: NAD/NADH phosphorylation and dephosphorylation

1. NADH:ubiquinone oxidoreductase (H+-transporting);NADH dehydrogenase;NADH-ubiquinone oxidoreductase;proton-translocating NADH-quinone oxidoreductase, EC 7.1.1.2
   NADH + H+ + UQ <-> NAD+ + UQH2  (system)
   Genes: WP_008817557.1
Subsystem: NADH to cytochrome bd oxidase electron transfer I

1. NADH:ubiquinone oxidoreductase (H+-transporting);NADH dehydrogenase;NADH-ubiquinone oxidoreductase;proton-translocating NADH-quinone oxidoreductase, EC 7.1.1.2
   NADH + H+ + UQ <-> NAD+ + UQH2  (system)
   Genes: WP_008817557.1
Subsystem: NADH to cytochrome bo oxidase electron transfer I

1. NADH:ubiquinone oxidoreductase (H+-transporting);NADH dehydrogenase;NADH-ubiquinone oxidoreductase;proton-translocating NADH-quinone oxidoreductase, EC 7.1.1.2
   NADH + H+ + UQ <-> NAD+ + UQH2  (system)
   Genes: WP_008817557.1
Subsystem: aerobic respiration I (cytochrome c)

1. NADH:ubiquinone oxidoreductase (H+-transporting);NADH dehydrogenase;NADH-ubiquinone oxidoreductase;proton-translocating NADH-quinone oxidoreductase, EC 7.1.1.2
   NADH + H+ + UQ <-> NAD+ + UQH2  (system)
   Genes: WP_008817557.1
Subsystem: aerobic respiration III (alternative oxidase pathway)

1. hydroxybenzoquinone reductase;2-hydroxy-1,4-benzoquinone reductase, EC 1.6.5.7
   2-hydroxy-1,4-benzoquinone + NADH + 2 H+ -> hydroxyquinol + NAD+  (system)
   Genes: WP_008816686.1
Subsystem: 2,4,5-trichlorophenoxyacetate degradation

1. hydroxybenzoquinone reductase;2-hydroxy-1,4-benzoquinone reductase, EC 1.6.5.7
   2-hydroxy-1,4-benzoquinone + NADH + 2 H+ -> hydroxyquinol + NAD+  (system)
   Genes: WP_008816686.1
Subsystem: 4-nitrophenol degradation II

1. L-glutamate:NADP+ oxidoreductase (transaminating);glutamate synthase, EC 1.4.1.13
   2-oxoglutarate + L-glutamine + NADPH + H+ -> 2 L-glutamate + NADP+  (system)
   Genes: WP_008817264.1 or WP_008817383.1
Subsystem: L-glutamate biosynthesis I

1. L-glutamate:NADP+ oxidoreductase (transaminating);glutamate synthase, EC 1.4.1.13
   2-oxoglutarate + L-glutamine + NADPH + H+ -> 2 L-glutamate + NADP+  (system)
   Genes: WP_008817264.1 or WP_008817383.1
Subsystem: L-glutamine degradation II

1. NAD-dependent formate dehydrogenase;NAD+-dependent formate dehydrogenase, EC 1.17.1.9
   formate + NAD+ <-> CO2 + NADH  (system)
   Genes: WP_009588302.1
Subsystem: formate oxidation to CO2

1. NAD-dependent formate dehydrogenase;NAD+-dependent formate dehydrogenase, EC 1.17.1.9
   formate + NAD+ <-> CO2 + NADH  (system)
   Genes: WP_009588302.1
Subsystem: oxalate degradation III

1. NAD-dependent formate dehydrogenase;NAD+-dependent formate dehydrogenase, EC 1.17.1.9
   formate + NAD+ <-> CO2 + NADH  (system)
   Genes: WP_009588302.1
Subsystem: oxalate degradation VI

1. ATP synthase;H+-translocating V-ATPase;ATP hydrolase, EC 7.1.2.2
   ATP + H2O <-> ADP + H+ + phosphate  (system)
   Genes: WP_008817716.1 or WP_008818221.1 or WP_009270188.1 or WP_009588183.1
Subsystem: ATP biosynthesis

1. cob(II)alamin reductase
   2 CPD-20904 + Reduced-Flavoproteins -> 2 CPD-20905 + Oxidized-Flavoproteins + 2 H+  (system)
   Genes: WP_002608582.1
Subsystem: adenosylcobalamin salvage from cobalamin

1. cob(II)alamin reductase
   2 CPD-20904 + Reduced-Flavoproteins -> 2 CPD-20905 + Oxidized-Flavoproteins + 2 H+  (system)
   Genes: WP_002608582.1
Subsystem: cobalamin salvage (eukaryotic)

1. beta-tabtoxin peptidase
   beta-tabtoxin + H2O -> tabtoxinine-beta-lactam + L-threonine  (system)
   Genes: WP_008818306.1
   Evidence: PMID 22994681
Subsystem: tabtoxinine-beta-lactam biosynthesis

1. asparagine synthetase;L-aspartate:L-glutamine amido-ligase (AMP-forming), EC 6.3.5.4
   ATP + L-glutamine + L-aspartate + H2O -> AMP + L-asparagine + L-glutamate + diphosphate + H+  (system)
   Genes: WP_008817378.1
Subsystem: L-asparagine biosynthesis I

1. glycerol-1-phosphate dehydrogenase, EC 1.1.1.261
   glycerone phosphate + NADH-P-OR-NOP + H+ -> NAD(P)+ + sn-glycerol 1-phosphate  (system)
   Genes: WP_009269630.1 or WP_009588981.1
Subsystem: CDP-archaeol biosynthesis

1. indole-3-ethanol dehydrogenase;indole-3-ethanol:NAD+ oxidoreductase, EC 1.1.1.190
   (indol-3-yl)acetaldehyde + NADH + H+ -> indole-3-ethanol + NAD+  (system)
   Genes: WP_009588155.1
Subsystem: L-tryptophan degradation VIII (to tryptophol)

1. demethyl-phosphinothricin N-acetyltransferase, EC 2.3.1.183
   acetyl-CoA + demethyl-L-phosphinothricin -> coenzyme A + N-acetyldemethyl-L-phosphinothricin + H+  (system)
   Genes: WP_070102101.1
   Evidence: PMID 19516340
Subsystem: phosalacine biosynthesis

1. demethyl-phosphinothricin N-acetyltransferase, EC 2.3.1.183
   acetyl-CoA + demethyl-L-phosphinothricin -> coenzyme A + N-acetyldemethyl-L-phosphinothricin + H+  (system)
   Genes: WP_070102101.1
   Evidence: PMID 19516340
Subsystem: phosphinothricin tripeptide biosynthesis

1. acetyl donor transporter
   ->
   Genes: WP_008817399.1
Subsystem: alginate biosynthesis II (bacterial)

1. 3-dehydro-D-threonate 4-kinase, EC 2.7.1.217
   ATP + 3-dehydro-L-erythronate -> ADP + 3-dehydro-4-phospho-L-erythronate + H+  (system)
   Genes: WP_021420469.1
2. 3-dehydro-4-phospho-D-threonate decarboxylase, EC 4.1.1.104
   3-dehydro-4-phospho-L-erythronate + H+ -> CO2 + glycerone phosphate  (system)
   Genes: WP_009588639.1
Subsystem: L-threonate degradation

1. 3-dehydro-L-threonate 4-kinase, EC 2.7.1.217
   ATP + 3-dehydro-D-erythronate -> ADP + 3-dehydro-4-phospho-D-erythronate + H+  (system)
   Genes: WP_021420469.1
2. 3-dehydro-4-phospho-D-erythronate decarboxylase, EC 4.1.1.104
   3-dehydro-4-phospho-D-erythronate + H+ -> CO2 + glycerone phosphate  (system)
   Genes: WP_009588639.1
Subsystem: D-erythronate degradation II

1. 3-dehydro-4-phospho-D-erythronate decarboxylase, EC 4.1.1.104
   3-dehydro-4-phospho-D-erythronate + H+ -> CO2 + glycerone phosphate  (system)
   Genes: WP_009588639.1
Subsystem: D-erythronate degradation I

1. 3-dehydro-4-phospho-D-threonate decarboxylase, EC 4.1.1.104
   3-dehydro-4-phospho-L-erythronate + H+ -> CO2 + glycerone phosphate  (system)
   Genes: WP_009588639.1
Subsystem: D-threonate degradation

1. 12-hydroxyjasmonoyl-L-isoleucine hydrolase, EC 3.5.1.127
   (+)-7-epi-12-hydroxyjasmonoyl-L-isoleucine + H2O -> cis-tuberonic acid + L-isoleucine  (system)
   Genes: WP_008816691.1
Subsystem: jasmonoyl-L-isoleucine inactivation

1. anaerobilin synthase, EC 2.1.1.342
   ferroheme b + 2 Reduced-flavodoxins + 2 S-Adenosyl-L-methionine -> S-adenosyl-L-homocysteine + 5'-deoxyadenosine + anaerobilin + Fe2+ + L-methionine + 2 Oxidized-flavodoxins  (system)
   Genes: WP_002608949.1
Subsystem: heme degradation V

1. tryptophanmdashpyruvate aminotransferase;L-tryptophan:pyruvate aminotransferase, EC 2.6.1.99
   pyruvate + L-tryptophan <-> (indol-3-yl)pyruvate + L-alanine  (system)
   Genes: WP_009587973.1
   Evidence: PMID 18394996
Subsystem: indole-3-acetate biosynthesis I

1. tryptophanmdashpyruvate aminotransferase;L-tryptophan:pyruvate aminotransferase, EC 2.6.1.99
   pyruvate + L-tryptophan <-> (indol-3-yl)pyruvate + L-alanine  (system)
   Genes: WP_009587973.1
   Evidence: PMID 18394996
Subsystem: indolmycin biosynthesis

1. L-ribulose-5-phosphate 4-epimerase, EC 5.1.3.4
   L-ribulose 5-phosphate <-> D-xylulose 5-phosphate  (system)
   Genes: WP_009269629.1 or WP_009588743.1
Subsystem: L-arabinose degradation I

1. L-ribulose-5-phosphate 3-epimerase, EC 5.1.3.22
   L-xylulose 5-phosphate -> L-ribulose 5-phosphate  (system)
   Genes: WP_009588714.1
2. L-ribulose-5-phosphate 4-epimerase, EC 5.1.3.4
   L-ribulose 5-phosphate <-> D-xylulose 5-phosphate  (system)
   Genes: WP_009269629.1 or WP_009588743.1
Subsystem: L-ascorbate degradation II (bacterial, aerobic)

1. L-ribulose-5-phosphate 3-epimerase, EC 5.1.3.22
   L-xylulose 5-phosphate -> L-ribulose 5-phosphate  (system)
   Genes: WP_009588714.1
2. L-ribulose-5-phosphate 4-epimerase, EC 5.1.3.4
   L-ribulose 5-phosphate <-> D-xylulose 5-phosphate  (system)
   Genes: WP_009269629.1 or WP_009588743.1
Subsystem: L-lyxose degradation

1. ribokinase, EC 2.7.1.15
   ATP + D-Ribose -> ADP + ribose-5-phosphate + H+  (system)
   Genes: WP_008816579.1
Subsystem: ribose phosphorylation

1. riboflavin kinase, EC 2.7.1.26
   ATP + riboflavin -> ADP + FMN + H+  (system)
   Genes: WP_009587448.1
Subsystem: 5,6-dimethylbenzimidazole biosynthesis I (aerobic)

1. riboflavin kinase, EC 2.7.1.26
   ATP + riboflavin -> ADP + FMN + H+  (system)
   Genes: WP_009587448.1
Subsystem: roseoflavin biosynthesis

1. malonamoyl-CoA synthetase
   ATP + L-glutamine + malonyl-CoA + H2O -> AMP + malonamoyl-CoA + L-glutamate + diphosphate + H+  (system)
   Genes: WP_008819374.1 or WP_008819678.1
Subsystem: 6-methylpretetramide biosynthesis

1. rhamnulose-1-phosphate aldolase;L-rhamnulose 1-phosphate aldolase, EC 4.1.2.19
   L-rhamnulose 1-phosphate <-> glycerone phosphate + (S)-lactaldehyde  (system)
   Genes: WP_008819622.1 or WP_009270194.1
Subsystem: L-rhamnose degradation I

1. glucosyl-oleandomycin-exporting ATPase, EC 7.6.2.2
   ATP + H2O -> ADP + H+ + phosphate  (system)
   Genes: WP_008817163.1 or WP_008819696.1 or WP_009588598.1 or WP_009589006.1
Subsystem: oleandomycin activation/inactivation

1. Nalpha-acetyl-L-methionine-peptidase, EC 3.4.19.1
   Ac-Met-Gln residue + H2O -> N-acetyl-L-methionine + (2S)-5-amino-2-ammonio-5-oxopentanoyl  (system)
   Genes: WP_009269788.1
2. Nalpha-acetyl-L-methionine-peptidase, EC 3.4.19.1
   N-Ac-L-methionyl-L-asparaginyl-Protein + H2O -> N-acetyl-L-methionine + (2S)-2,4-diamino-4-oxobutanoyl  (system)
   Genes: WP_009269788.1
Subsystem: Arg/N-end rule pathway (eukaryotic)

1. dissimilatory sulfite reductase, EC 1.8.99.5
   A(H2) + DsrC-L-Cysteine + 2 H+ + sulfite -> an oxidized electron carrier + DsrC-trisulfides + 3 H2O  (system)
   Genes: WP_008817879.1 or WP_009588553.1
Subsystem: dissimilatory sulfate reduction I (to hydrogen sufide))

1. dissimilatory sulfite reductase, EC 1.8.99.5
   A(H2) + DsrC-L-Cysteine + 2 H+ + sulfite -> an oxidized electron carrier + DsrC-trisulfides + 3 H2O  (system)
   Genes: WP_008817879.1 or WP_009588553.1
Subsystem: superpathway of tetrathionate reduction (Salmonella typhimurium)

1. dissimilatory sulfite reductase, EC 1.8.99.5
   A(H2) + DsrC-L-Cysteine + 2 H+ + sulfite -> an oxidized electron carrier + DsrC-trisulfides + 3 H2O  (system)
   Genes: WP_008817879.1 or WP_009588553.1
Subsystem: superpathway of thiosulfate metabolism (Desulfovibrio sulfodismutans)

1. D-erythrulose 4-phosphate isomerase;D-erythrulose-4-phosphate isomerase 1, EC 5.3.1.34
   D-erythrulose 4-phosphate <-> D-erythrose 4-phosphate  (system)
   Genes: WP_008818787.1
   Evidence: PMID 26560079
Subsystem: L-threitol degradation

1. D-erythrulose 4-phosphate isomerase;D-erythrulose-4-phosphate isomerase 1, EC 5.3.1.34
   D-erythrulose 4-phosphate <-> D-erythrose 4-phosphate  (system)
   Genes: WP_008818787.1
   Evidence: PMID 26560079
Subsystem: erythritol degradation I

1. D-erythrulose kinase, EC 2.7.1.210
   ATP + D-erythrulose -> ADP + D-erythrulose 4-phosphate + H+  (system)
   Genes: WP_008818280.1 or WP_008819447.1 or WP_009588153.1
   Evidence: PMID 26560079
2. D-erythrulose 4-phosphate isomerase;D-erythrulose-4-phosphate isomerase 1, EC 5.3.1.34
   D-erythrulose 4-phosphate <-> D-erythrose 4-phosphate  (system)
   Genes: WP_008818787.1
   Evidence: PMID 26560079
Subsystem: erythritol degradation II

1. D-xylulokinase;xylulose kinase;D-xyulokinase;D-xylulose kinase, EC 2.7.1.17
   ATP + D-xylulose -> ADP + H+ + D-xylulose 5-phosphate  (system)
   Genes: WP_009588960.1
Subsystem: D-arabitol degradation

1. D-xylulokinase;xylulose kinase;D-xyulokinase;D-xylulose kinase, EC 2.7.1.17
   ATP + D-xylulose -> ADP + H+ + D-xylulose 5-phosphate  (system)
   Genes: WP_009588960.1
Subsystem: D-xylose degradation I

1. xanthosine phosphorylase;purine nucleoside phosphorylase, EC 2.4.2.1
   phosphate + xanthosine -> alpha-D-ribose-1-phosphate + xanthine  (system)
   Genes: WP_008818827.1 or WP_009588029.1
   Evidence: PMID 11337031, 12180982
Subsystem: xanthine and xanthosine salvage

1. ureidoglycolate amidohydrolase, EC 3.5.1.116
   (S)-ureidoglycolate + 2 H+ + H2O -> 2 ammonium + CO2 + glyoxylate  (system)
   Genes: WP_008816609.1
Subsystem: allantoin degradation to glyoxylate II

1. uracil phosphoribosyltransferase, EC 2.4.2.9
   5-phospho-alpha-D-ribose 1-diphosphate + uracil -> diphosphate + UMP  (system)
   Genes: WP_008818213.1
Subsystem: pyrimidine nucleobases salvage I

1. UDP-glucose 4-epimerase;UDP-galactose 4-epimerase;UDP-D-glucose/UDP-D-galactose 4-epimerase;UDP-glucose-4-epimerase, EC 5.1.3.2
   UDP-alpha-D-glucose <-> UDP-alpha-D-galactose  (system)
   Genes: WP_002606102.1
Subsystem: UDP-alpha-D-galactose biosynthesis

1. UDP-glucose 4-epimerase;UDP-galactose 4-epimerase;UDP-D-glucose/UDP-D-galactose 4-epimerase;UDP-glucose-4-epimerase, EC 5.1.3.2
   UDP-alpha-D-glucose <-> UDP-alpha-D-galactose  (system)
   Genes: WP_002606102.1
Subsystem: colanic acid building blocks biosynthesis

1. UDP-N-acetylglucosamine C4-epimerase;UDP-N-acetylgalactosamine 4-epimerase;UDP-N-acetylglucosamine 4-epimerase;UDP-N-acetylglucosamine 4'-epimerase;UDP-N-acetyl-glucosamine 4-epimerase, EC 5.1.3.7
   UDP-N-acetyl-alpha-D-glucosamine <-> UDP-N-acetyl-alpha-D-galactosamine  (system)
   Genes: WP_002606102.1
Subsystem: UDP-N-acetyl-D-galactosamine biosynthesis I

1. UDP-N-acetylglucosamine C4-epimerase;UDP-N-acetylgalactosamine 4-epimerase;UDP-N-acetylglucosamine 4-epimerase;UDP-N-acetylglucosamine 4'-epimerase;UDP-N-acetyl-glucosamine 4-epimerase, EC 5.1.3.7
   UDP-N-acetyl-alpha-D-glucosamine <-> UDP-N-acetyl-alpha-D-galactosamine  (system)
   Genes: WP_002606102.1
Subsystem: teichuronic acid biosynthesis (B. subtilis 168)

1. 6-phospho-3-hexuloisomerase, EC 5.3.1.27
   hexulose 6-phosphate <-> beta-D-fructofuranose 6-phosphate  (system)
   Genes: WP_002611097.1 or WP_008817000.1 or WP_009588802.1
2. hexulose-6-phosphate synthase;3-hexulose-6-phosphate formaldehyde lyase, EC 4.1.2.43
   hexulose 6-phosphate <-> formaldehyde + D-ribulose 5-phosphate  (system)
   Genes: WP_002611097.1 or WP_008817000.1 or WP_009588802.1
Subsystem: pentose phosphate pathway (oxidative branch) II

1. quinolinate phosphoribosyl transferase (decarboxylating);quinolinate phosphoribosyltransferase (decarboxylating);nicotinate-nucleotide pyrophosphorylase, EC 2.4.2.19
   2 H+ + 5-phospho-alpha-D-ribose 1-diphosphate + quinolinate -> CO2 + beta-nicotinate D-ribonucleotide + diphosphate  (system)
   Genes: WP_008818144.1
Subsystem: NAD biosynthesis from 2-amino-3-carboxymuconate semialdehyde

1. quercetin 2,3-dioxygenase, EC 1.13.11.24
   quercetin + oxygen -> 2-protocatechuoylphloroglucinolcarboxylate + carbon monoxide  (system)
   Genes: WP_008816425.1
Subsystem: rutin degradation

1. triose phosphate isomerase;D-glyceraldehyde-3-phosphate aldose-ketose-isomerase;triosephosphate isomerase;triose-phosphate isomerase, EC 5.3.1.1
   D-glyceraldehyde 3-phosphate <-> glycerone phosphate  (system)
   Genes: WP_002607306.1
Subsystem: sucrose degradation V (sucrose alpha-glucosidase)

1. pyrroline-5-carboxylate reductase;PCA reductase, EC 1.5.1.2
   (S)-1-pyrroline-5-carboxylate + NADH-P-OR-NOP + 2 H+ -> NAD(P)+ + L-proline  (system)
   Genes: WP_009588249.1 or WP_074748453.1
Subsystem: L-arginine degradation VI (arginase 2 pathway)

1. pyrroline-5-carboxylate reductase;PCA reductase, EC 1.5.1.2
   (S)-1-pyrroline-5-carboxylate + NADH-P-OR-NOP + 2 H+ -> NAD(P)+ + L-proline  (system)
   Genes: WP_009588249.1 or WP_074748453.1
2. proline racemase, EC 5.1.1.4
   L-proline <-> D-proline  (system)
   Genes: WP_008817437.1
Subsystem: L-ornithine degradation II (Stickland reaction)

1. pyrroline-5-carboxylate reductase;PCA reductase, EC 1.5.1.2
   (S)-1-pyrroline-5-carboxylate + NADH-P-OR-NOP + 2 H+ -> NAD(P)+ + L-proline  (system)
   Genes: WP_009588249.1 or WP_074748453.1
2. L-ornithine carbamoyltransferase;ornithine carbamoyltransferase, catabolic, EC 2.1.3.3
   carbamoyl phosphate + L-ornithine <-> L-citrulline + H+ + phosphate  (system)
   Genes: WP_002611409.1
Subsystem: L-proline biosynthesis II (from arginine)

1. phosphomethylpyrimidine synthase, EC 4.1.99.17
   5-amino-1-(5-phospho-beta-D-ribosyl)imidazole + S-Adenosyl-L-methionine -> 4-amino-2-methyl-5-(phosphooxymethyl)pyrimidine + carbon monoxide + 5'-deoxyadenosine + formate + L-methionine + 3 H+  (system)
   Genes: WP_009270927.1
2. 4-amino-2-methyl-5-phosphomethylpyrimidine kinase;HMP-P kinase;4-amino-2-methyl-5-hydroxymethylpyrimidine phosphate kinase;hydroxymethylpyrimidine phosphate (HMP-P) kinase, EC 2.7.4.7
   4-amino-2-methyl-5-(phosphooxymethyl)pyrimidine + ATP -> ADP + 4-amino-2-methyl-5-(diphosphooxymethyl)pyrimidine  (system)
   Genes: WP_009588975.1
Subsystem: 4-amino-2-methyl-5-diphosphomethylpyrimidine biosynthesis

1. 4-amino-2-methyl-5-phosphomethylpyrimidine kinase;HMP-P kinase;4-amino-2-methyl-5-hydroxymethylpyrimidine phosphate kinase;hydroxymethylpyrimidine phosphate (HMP-P) kinase, EC 2.7.4.7
   4-amino-2-methyl-5-(phosphooxymethyl)pyrimidine + ATP -> ADP + 4-amino-2-methyl-5-(diphosphooxymethyl)pyrimidine  (system)
   Genes: WP_009588975.1
2. amidophosphoribosyltransferase;phosphoribosylpyrophosphate amidotransferase, EC 2.4.2.14
   5-phospho-beta-D-ribosylamine + L-glutamate + diphosphate <-> L-glutamine + 5-phospho-alpha-D-ribose 1-diphosphate + H2O  (system)
   Genes: WP_008817377.1 or WP_008819195.1
Subsystem: 4-amino-2-methyl-5-diphosphomethylpyrimidine biosynthesis (yeast)

1. HMP kinase;4-amino-2-methyl-5-hydroxymethylpyrimidine kinase;hydroxymethylpyrimidine (HMP) kinase, EC 2.7.1.49
   ATP + 4-amino-2-methyl-5-pyrimidinemethanol -> ADP + 4-amino-2-methyl-5-(phosphooxymethyl)pyrimidine + H+  (system)
   Genes: WP_009588975.1
2. 4-amino-2-methyl-5-phosphomethylpyrimidine kinase;HMP-P kinase;4-amino-2-methyl-5-hydroxymethylpyrimidine phosphate kinase;hydroxymethylpyrimidine phosphate (HMP-P) kinase, EC 2.7.4.7
   4-amino-2-methyl-5-(phosphooxymethyl)pyrimidine + ATP -> ADP + 4-amino-2-methyl-5-(diphosphooxymethyl)pyrimidine  (system)
   Genes: WP_009588975.1
Subsystem: hydroxymethylpyrimidine salvage

1. phosphoserine transaminase;phosphoserine aminotransferase;3-phosphoserine aminotransferase, EC 2.6.1.52
   2-oxoglutarate + 3-phospho-L-serine <-> 3-phosphooxypyruvate + L-glutamate  (system)
   Genes: WP_008816882.1
2. D-3-phosphoglycerate dehydrogenase, EC 1.1.1.95
   3-phospho-D-glycerate + NAD+ <-> 3-phosphooxypyruvate + NADH + H+  (system)
   Genes: WP_009588546.1
Subsystem: L-cysteine biosynthesis IX (Trichomonas vaginalis)

1. phosphoserine transaminase;phosphoserine aminotransferase;3-phosphoserine aminotransferase, EC 2.6.1.52
   2-oxoglutarate + 3-phospho-L-serine <-> 3-phosphooxypyruvate + L-glutamate  (system)
   Genes: WP_008816882.1
2. D-3-phosphoglycerate dehydrogenase, EC 1.1.1.95
   3-phospho-D-glycerate + NAD+ <-> 3-phosphooxypyruvate + NADH + H+  (system)
   Genes: WP_009588546.1
Subsystem: L-serine biosynthesis I

1. ribose-phosphate pyrophosphokinase;ribose-phosphate diphosphokinase, EC 2.7.6.1
   ATP + ribose-5-phosphate <-> AMP + H+ + 5-phospho-alpha-D-ribose 1-diphosphate  (system)
   Genes: WP_002606808.1
Subsystem: PRPP biosynthesis

1. 3-oxo-lithocholate 3-dehydrogenase;isolithocholate 3-dehydrogenase, EC 1.1.1.393
   3-dehydrolithocholate + NADPH + H+ -> isolithocholate + NADP+  (system)
   Genes: WP_009587576.1
2. 3-oxo-deoxycholate 3-dehydrogenase, EC 1.1.1.393
   3-dehydrodeoxycholate + NADPH + H+ -> isodeoxycholate + NADP+  (system)
   Genes: WP_009587576.1
Subsystem: iso-bile acids biosynthesis II

1. L-threonine ammonia-lyase;threonine deaminase;threonine dehydratase;L-threonine deaminase, EC 4.3.1.19
   L-threonine -> 2-oxobutanoate + ammonium  (system)
   Genes: WP_008819037.1 or WP_008819367.1
Subsystem: L-threonine degradation V

1. propionate CoA-transferase;propanoate-CoA transferase, EC 2.8.3.1
   acetyl-CoA + propanoate <-> acetate + propanoyl-CoA  (system)
   Genes: WP_008819290.1 or WP_009269943.1
Subsystem: fermentation to 2-methylbutanoate

1. hydroxyethylthiazole kinase, EC 2.7.1.50
   ATP + 5-(2-hydroxyethyl)-4-methylthiazole -> ADP + H+ + 4-methyl-5-(2-phosphooxyethyl)thiazole  (system)
   Genes: WP_008818072.1
2. TMP diphosphorylase;thiamine-phosphate diphosphorylase;thiamine monophosphate pyrophosphorylase;thiamine phosphate synthase, EC 2.5.1.3
   4-amino-2-methyl-5-(diphosphooxymethyl)pyrimidine + H+ + 4-methyl-5-(2-phosphooxyethyl)thiazole -> diphosphate + thiamine phosphate  (system)
   Genes: WP_009588975.1
Subsystem: thiamine salvage II

1. TMP diphosphorylase;thiamine-phosphate diphosphorylase;thiamine monophosphate pyrophosphorylase;thiamine phosphate synthase, EC 2.5.1.3
   4-amino-2-methyl-5-(diphosphooxymethyl)pyrimidine + H+ + 4-methyl-5-(2-phosphooxyethyl)thiazole -> diphosphate + thiamine phosphate  (system)
   Genes: WP_009588975.1
Subsystem: thiamine diphosphate biosynthesis IV (eukaryotes)

1. prephenate dehydratase, EC 4.2.1.51
   prephenate + H+ <-> CO2 + 3-phenyl-2-oxopropanoate + H2O  (system)
   Genes: WP_009589001.1
Subsystem: L-phenylalanine biosynthesis III (cytosolic, plants)

1. porphobilinogen synthase, EC 4.2.1.24
   2 5-aminolevulinate -> porphobilinogen + H+ + 2 H2O  (system)
   Genes: WP_008817391.1
2. porphobilinogen deaminase;hydroxymethylbilane synthase, EC 2.5.1.61
   4 porphobilinogen + H2O -> 4 ammonium + preuroporphyrinogen  (system)
   Genes: WP_009589109.1
Subsystem: tetrapyrrole biosynthesis II (from glycine)

1. superoxide dismutase, EC 1.15.1.1
   2 H+ + 2 superoxide -> hydrogen peroxide + oxygen  (system)
   Genes: WP_002607394.1
Subsystem: ethylene biosynthesis III (microbes)

1. phosphoglucomutase;alpha-phosphoglucomutase, EC 5.4.2.2
   alpha-D-glucopyranose 1-phosphate <-> D-glucose-6-phosphate  (system)
   Genes: WP_009589170.1
Subsystem: UDP-alpha-D-glucose biosynthesis I

1. phosphoglucomutase;alpha-phosphoglucomutase, EC 5.4.2.2
   alpha-D-glucopyranose 1-phosphate <-> D-glucose-6-phosphate  (system)
   Genes: WP_009589170.1
2. phosphohexose isomerase;phosphoglucose isomerase;glucose-6-phosphate isomerase;Glucose-6-phosphate isomerase;glucose 6-phosphate isomerase, EC 5.3.1.9
   D-glucose-6-phosphate <-> beta-D-fructofuranose 6-phosphate  (system)
   Genes: WP_009588835.1
Subsystem: chitin biosynthesis

1. phosphoglucomutase;alpha-phosphoglucomutase, EC 5.4.2.2
   alpha-D-glucopyranose 1-phosphate <-> D-glucose-6-phosphate  (system)
   Genes: WP_009589170.1
Subsystem: glycogen biosynthesis III (from alpha-maltose 1-phosphate)

1. phosphoglucomutase;alpha-phosphoglucomutase, EC 5.4.2.2
   alpha-D-glucopyranose 1-phosphate <-> D-glucose-6-phosphate  (system)
   Genes: WP_009589170.1
Subsystem: glycogen degradation II

1. phosphoglucomutase;alpha-phosphoglucomutase, EC 5.4.2.2
   alpha-D-glucopyranose 1-phosphate <-> D-glucose-6-phosphate  (system)
   Genes: WP_009589170.1
Subsystem: starch degradation III

1. phosphoglucomutase;alpha-phosphoglucomutase, EC 5.4.2.2
   alpha-D-glucopyranose 1-phosphate <-> D-glucose-6-phosphate  (system)
   Genes: WP_009589170.1
Subsystem: starch degradation V

1. phosphoglucomutase;alpha-phosphoglucomutase, EC 5.4.2.2
   alpha-D-glucopyranose 1-phosphate <-> D-glucose-6-phosphate  (system)
   Genes: WP_009589170.1
2. myo-inositol 2-dehydrogenase, EC 1.1.1.18
   myo-inositol + NAD+ <-> scyllo-inosose + NADH + H+  (system)
   Genes: WP_009588031.1
   Evidence: PMID 20133360
Subsystem: streptomycin biosynthesis

1. succinylornithine transaminase, EC 2.6.1.81
   2-oxoglutarate + N2-succinyl-L-ornithine <-> N2-succinyl-L-glutamate 5-semialdehyde + L-glutamate  (system)
   Genes: WP_009587618.1
Subsystem: L-arginine degradation II (AST pathway)

1. CDP-diacylglycerol glycerol-3-phosphate 3-phosphatidyltransferase;phosphatidylglycerophosphate synthase;CDP-diacylglycerol--glycerol-3-phosphate 3-phosphatidyltransferase;phosphatidylglycerolphosphate synthase, EC 2.7.8.5
   CDP-DAG + sn-glycerol 3-phosphate -> CMP + 1-(3-sn-phosphatidyl)-sn-glycerol 3-phosphate + H+  (system)
   Genes: WP_008817357.1
Subsystem: cardiolipin biosynthesis II

1. CDP-diacylglycerol glycerol-3-phosphate 3-phosphatidyltransferase;phosphatidylglycerophosphate synthase;CDP-diacylglycerol--glycerol-3-phosphate 3-phosphatidyltransferase;phosphatidylglycerolphosphate synthase, EC 2.7.8.5
   CDP-DAG + sn-glycerol 3-phosphate -> CMP + 1-(3-sn-phosphatidyl)-sn-glycerol 3-phosphate + H+  (system)
   Genes: WP_008817357.1
Subsystem: cardiolipin biosynthesis III

1. CDP-diacylglycerol glycerol-3-phosphate 3-phosphatidyltransferase;phosphatidylglycerophosphate synthase;CDP-diacylglycerol--glycerol-3-phosphate 3-phosphatidyltransferase;phosphatidylglycerolphosphate synthase, EC 2.7.8.5
   CDP-DAG + sn-glycerol 3-phosphate -> CMP + 1-(3-sn-phosphatidyl)-sn-glycerol 3-phosphate + H+  (system)
   Genes: WP_008817357.1
Subsystem: phosphatidylglycerol biosynthesis I (plastidic)

1. CDP-diacylglycerol glycerol-3-phosphate 3-phosphatidyltransferase;phosphatidylglycerophosphate synthase;CDP-diacylglycerol--glycerol-3-phosphate 3-phosphatidyltransferase;phosphatidylglycerolphosphate synthase, EC 2.7.8.5
   CDP-DAG + sn-glycerol 3-phosphate -> CMP + 1-(3-sn-phosphatidyl)-sn-glycerol 3-phosphate + H+  (system)
   Genes: WP_008817357.1
Subsystem: phosphatidylglycerol biosynthesis II (non-plastidic)

1. phosphate acetyltransferase;phosphotransacetylase, EC 2.3.1.8
   acetyl-CoA + phosphate <-> acetyl phosphate + coenzyme A  (system)
   Genes: WP_002607139.1 or WP_008817473.1 or WP_009270602.1
Subsystem: sulfoacetaldehyde degradation I

1. phosphate acetyltransferase;phosphotransacetylase, EC 2.3.1.8
   acetyl-CoA + phosphate <-> acetyl phosphate + coenzyme A  (system)
   Genes: WP_002607139.1 or WP_008817473.1 or WP_009270602.1
Subsystem: sulfolactate degradation II

1. phosphohexose isomerase;phosphoglucose isomerase;glucose-6-phosphate isomerase;Glucose-6-phosphate isomerase;glucose 6-phosphate isomerase, EC 5.3.1.9
   D-glucose-6-phosphate <-> beta-D-fructofuranose 6-phosphate  (system)
   Genes: WP_009588835.1
Subsystem: 1,5-anhydrofructose degradation

1. phosphohexose isomerase;phosphoglucose isomerase;glucose-6-phosphate isomerase;Glucose-6-phosphate isomerase;glucose 6-phosphate isomerase, EC 5.3.1.9
   D-glucose-6-phosphate <-> beta-D-fructofuranose 6-phosphate  (system)
   Genes: WP_009588835.1
2. sorbitol-6-phosphatase;sorbitol-6-phosphate phosphatase, EC 3.1.3.50
   D-sorbitol 6-phosphate + H2O -> phosphate + D-sorbitol  (system)
   Genes: WP_008818348.1
Subsystem: D-sorbitol biosynthesis I

1. phosphohexose isomerase;phosphoglucose isomerase;glucose-6-phosphate isomerase;Glucose-6-phosphate isomerase;glucose 6-phosphate isomerase, EC 5.3.1.9
   D-glucose-6-phosphate <-> beta-D-fructofuranose 6-phosphate  (system)
   Genes: WP_009588835.1
Subsystem: GDP-mannose biosynthesis

1. phosphohexose isomerase;phosphoglucose isomerase;glucose-6-phosphate isomerase;Glucose-6-phosphate isomerase;glucose 6-phosphate isomerase, EC 5.3.1.9
   D-glucose-6-phosphate <-> beta-D-fructofuranose 6-phosphate  (system)
   Genes: WP_009588835.1
Subsystem: sucrose biosynthesis III

1. phosphopantothenoylcysteine decarboxylase;4'-phosphopantothenoylcysteine decarboxylase, EC 4.1.1.36
   H+ + (R)-4'-phosphopantothenoyl-L-cysteine -> CO2 + 4'-phosphopantetheine  (system)
   Genes: WP_009270840.1
2. 4'-phosphopantetheine adenylyltransferase;pantetheine-phosphate adenylyltransferase;4'-phosphopantotheine adenylyltransferase, EC 2.7.7.3
   ATP + 4'-phosphopantetheine + H+ -> 3'-dephospho-CoA + diphosphate  (system)
   Genes: WP_008817408.1
Subsystem: coenzyme A biosynthesis II (eukaryotic)

1. sorbitol-6-phosphate 2-dehydrogenase, EC 1.1.1.140
   D-sorbitol 6-phosphate + NAD+ <-> 6-O-phosphonato-D-fructose + NADH + H+  (system)
   Genes: WP_008816389.1
Subsystem: D-sorbitol degradation II

1. sorbitol-6-phosphate 2-dehydrogenase, EC 1.1.1.140
   D-sorbitol 6-phosphate + NAD+ <-> 6-O-phosphonato-D-fructose + NADH + H+  (system)
   Genes: WP_008816389.1
Subsystem: L-sorbose degradation

1. serine acetyltransferase;serine O-acetyltransferase, EC 2.3.1.30
   acetyl-CoA + L-serine -> O-acetyl-L-serine + coenzyme A  (system)
   Genes: WP_002610463.1
Subsystem: D-cycloserine biosynthesis

1. serine acetyltransferase;serine O-acetyltransferase, EC 2.3.1.30
   acetyl-CoA + L-serine -> O-acetyl-L-serine + coenzyme A  (system)
   Genes: WP_002610463.1
Subsystem: L-cysteine biosynthesis VII (from S-sulfo-L-cysteine)

1. serine acetyltransferase;serine O-acetyltransferase, EC 2.3.1.30
   acetyl-CoA + L-serine -> O-acetyl-L-serine + coenzyme A  (system)
   Genes: WP_002610463.1
Subsystem: seleno-amino acid biosynthesis (plants)

1. L-ornithine carbamoyltransferase;ornithine carbamoyltransferase, catabolic, EC 2.1.3.3
   carbamoyl phosphate + L-ornithine <-> L-citrulline + H+ + phosphate  (system)
   Genes: WP_002611409.1
Subsystem: L-citrulline degradation

1. methionine adenosyltransferase;S-adenosylmethionine synthetase;S-adenosylmethionine synthase, EC 2.5.1.6
   ATP + L-methionine + H2O -> diphosphate + phosphate + S-Adenosyl-L-methionine  (system)
   Genes: WP_009270056.1 or WP_009270162.1
Subsystem: 2'-deoxymugineic acid phytosiderophore biosynthesis

1. methionine adenosyltransferase;S-adenosylmethionine synthetase;S-adenosylmethionine synthase, EC 2.5.1.6
   ATP + L-methionine + H2O -> diphosphate + phosphate + S-Adenosyl-L-methionine  (system)
   Genes: WP_009270056.1 or WP_009270162.1
Subsystem: L-methionine degradation I (to L-homocysteine)

1. methionine adenosyltransferase;S-adenosylmethionine synthetase;S-adenosylmethionine synthase, EC 2.5.1.6
   ATP + L-methionine + H2O -> diphosphate + phosphate + S-Adenosyl-L-methionine  (system)
   Genes: WP_009270056.1 or WP_009270162.1
Subsystem: S-adenosyl-L-methionine biosynthesis

1. methionine adenosyltransferase;S-adenosylmethionine synthetase;S-adenosylmethionine synthase, EC 2.5.1.6
   ATP + L-methionine + H2O -> diphosphate + phosphate + S-Adenosyl-L-methionine  (system)
   Genes: WP_009270056.1 or WP_009270162.1
Subsystem: S-adenosyl-L-methionine cycle II

1. methionine adenosyltransferase;S-adenosylmethionine synthetase;S-adenosylmethionine synthase, EC 2.5.1.6
   ATP + L-methionine + H2O -> diphosphate + phosphate + S-Adenosyl-L-methionine  (system)
   Genes: WP_009270056.1 or WP_009270162.1
Subsystem: ethylene biosynthesis I (plants)

1. 2-oxo-6-methylthiohexanoate aminotransferase
   Amino-Acids-20 + 6-(methylsulfanyl)-2-oxohexanoate <-> 2-Oxo-carboxylates + L-dihomomethionine  (system)
   Genes: WP_008819462.1
Subsystem: aliphatic glucosinolate biosynthesis, side chain elongation cycle

1. N-acetylmannosamine-6-phosphate 2-epimerase, EC 5.1.3.9
   N-acetyl-D-mannosamine 6-phosphate <-> N-Acetyl-D-glucosamine 6-phosphate  (system)
   Genes: WP_002607128.1 or WP_002607903.1 or WP_002608056.1
Subsystem: N-acetylneuraminate and N-acetylmannosamine degradation I

1. N-acetylglucosaminyl transferase, EC 2.4.1.227
   undecaprenyldiphospho-N-acetylmuramoyl-L-alanyl-gamma-D-glutamyl-meso-2,6-diaminopimeloyl-D-alanyl-D-alanine + UDP-N-acetyl-alpha-D-glucosamine <-> ditrans,octacis-undecaprenyldiphospho-[(N-acetyl-beta-D-glucosaminyl)-(1,4)-]-N-acetyl-alpha-D-muramoyl-L-alanyl-gamma-D-glutamyl-meso-2,6-diaminopimeloyl-D-alanyl-D-alanine + H+ + UDP  (system)
   Genes: WP_008817540.1
Subsystem: peptidoglycan biosynthesis I (meso-diaminopimelate containing)

1. myo-inositol 2-dehydrogenase, EC 1.1.1.18
   myo-inositol + NAD+ <-> scyllo-inosose + NADH + H+  (system)
   Genes: WP_009588031.1
   Evidence: PMID 20133360
Subsystem: myo-, chiro- and scyllo-inositol degradation

1. myo-inositol 2-dehydrogenase, EC 1.1.1.18
   myo-inositol + NAD+ <-> scyllo-inosose + NADH + H+  (system)
   Genes: WP_009588031.1
   Evidence: PMID 20133360
Subsystem: myo-inositol degradation II

1. 2-aminobenzoyl-CoA monooxygenase/reductase, EC 1.14.13.40
   anthraniloyl-CoA + 2 NADH-P-OR-NOP + oxygen + 2 H+ -> 2-amino-5-oxocyclohex-1-enecarboxyl-CoA + 2 NAD(P)+ + H2O  (system)
   Genes: WP_008819697.1
Subsystem: anthranilate degradation II (aerobic)

1. D-alanyl-D-alanine carboxypeptidase;peptidoglycan DD-carboxypeptidase, EC 3.4.16.4
   CPD-17927 + H2O -> CPD-17926 + D-alanine  (system)
   Genes: WP_008817185.1 or WP_008817387.1
Subsystem: peptidoglycan maturation (meso-diaminopimelate containing)

1. 5'-methylthioadenosine nucleosidase;MTA nucleosidase, EC 3.2.2.16
   S-methyl-5'-thioadenosine + H2O -> adenine + 5-(methylsulfanyl)-alpha-D-ribose  (system)
   Genes: WP_008817365.1 or WP_083804780.1
Subsystem: S-methyl-5'-thioadenosine degradation IV

1. NADP-dependent methylene tetrahydrofolate dehydrogenase;NADP+-dependent methylenetetrahydrofolate dehydrogenase;NADP-dependent methylenetetrahydrofolate dehydrogenase;5,10-methylenetetrahydrofolate:NADP+ oxidoreductase, EC 1.5.1.5
   (-)CH2H4folate + NADP+ <-> 5-10-METHENYL-THF-GLU-N + NADPH  (system)
   Genes: WP_008818231.1
2. methenyl tetrahydrofolate cyclohydrolase;methenyltetrahydrofolate cyclohydrolase;5,10-methenyltetrahydrofolate 5-hydrolase (decyclizing);5,10-methenyl-tetrahydropteroyl-[gamma-Glu] 5-hydrolase (decyclizing), EC 3.5.4.9
   5-10-METHENYL-THF-GLU-N + H2O <-> FORMYL-THF-GLU-N + H+  (system)
   Genes: WP_008818231.1
Subsystem: formaldehyde oxidation VII (THF pathway)

1. methenyl tetrahydrofolate cyclohydrolase;methenyltetrahydrofolate cyclohydrolase;5,10-methenyltetrahydrofolate 5-hydrolase (decyclizing);5,10-methenyl-tetrahydropteroyl-[gamma-Glu] 5-hydrolase (decyclizing), EC 3.5.4.9
   5-10-METHENYL-THF-GLU-N + H2O <-> FORMYL-THF-GLU-N + H+  (system)
   Genes: WP_008818231.1
Subsystem: L-histidine degradation III

1. 2-(4-hydroxybenzyl)-malate synthase
   acetyl-CoA + 3-(4-hydroxyphenyl)pyruvate + H2O -> coenzyme A + 2-(4-hydroxybenzyl)-malate + H+  (system)
   Genes: WP_008817577.1
   Evidence: PMID 22998630
Subsystem: 3-hydroxy-L-homotyrosine biosynthesis

1. mannitol-1-phosphate 5-dehydrogenase, EC 1.1.1.17
   D-mannitol 1-phosphate + NAD+ <-> beta-D-fructofuranose 6-phosphate + NADH + H+  (system)
   Genes: WP_008818504.1 or WP_009269923.1 or WP_009588507.1 or WP_009588709.1
   Evidence: PMID 9309770
Subsystem: mannitol degradation I

1. mannitol-1-phosphatase;mannose-1-phosphate phosphatase, EC 3.1.3.22
   D-mannitol 1-phosphate + H2O -> D-mannitol + phosphate  (system)
   Genes: WP_008818348.1
Subsystem: mannitol biosynthesis